De Novo Triacylglycerol Biosynthesis TG(20:0/18:4(6Z,9Z,12Z,15Z)/22:6(4Z,7Z,10Z,13Z,16Z,19Z)) (SMP0152984)

Organism: Bos taurus
Category: Metabolite Pathway / Metabolic
Propagated by homology from SMP0019385

Description:
A triglyceride (TG, triacylglycerol, TAG, or triacylglyceride) is an ester derived from glycerol and three fatty acids. Triglycerides are the main constituents of body fat in humans and other animals, as well as vegetable fat. They are also present in the blood to enable the bidirectional transference of adipose fat and blood glucose from the liver, and are a major component of human skin oils. (Wikipedia) De novo biosynthesis of triglycerides is also known as the phosphatidic acid pathway, and it is mainly associated with the liver and adipose tissue. All membrane-localized enzymes are coloured dark green in the image. First, dihydroxyacetone phosphate (or glycerone phosphate) from glycolysis is used by the cytosolic enzyme glycerol-3-phosphate dehydrogenase [NAD(+)] to synthesize sn-glycerol 3-phosphate. Second, the mitochondrial outer membrane enzyme glycerol-3-phosphate acyltransferase esterifies an acyl-group to the sn-1 position of sn-glycerol 3-phosphate to form 1-acyl-sn-glycerol 3-phosphate (lysophosphatidic acid or LPA). The next three steps are localized to the endoplasmic reticulum membrane. The enzyme 1-acyl-sn-glycerol-3-phosphate acyltransferase converts LPA into phosphatidic acid (1,2-diacyl-sn-glycerol 3-phosphate) by esterifying an acyl-group to the sn-2 position of the glycerol backbone. Next, magnesium-dependent phosphatidate phosphatase catalyzes the conversion of phosphatidic acid into diacylglycerol. Last, the enzyme diacylglycerol O-acyltransferase synthesizes triacylglycerol from diacylglycerol and a fatty acyl-CoA.

Reactions among these elements:
1. Dihydroxyacetone phosphate + NADH => Glycerol 3-phosphate + NAD; enzyme: Glycerol-3-phosphate dehydrogenase [NAD(+)], cytoplasmic (GPD1)
2. Eicosanoyl-CoA + Glycerol 3-phosphate => Coenzyme A + LysoPA(20:0/0:0); enzyme: Glycerol-3-phosphate acyltransferase (GNPAT)
3. LysoPA(20:0/0:0) + Stearidonoyl-CoA => Coenzyme A + PA(20:0/18:4(6Z,9Z,12Z,15Z)); enzyme: 1-Acyl-sn-glycerol-3-phosphate acyltransferase
4. PA(20:0/18:4(6Z,9Z,12Z,15Z)) + Water => DG(20:0/18:4(6Z,9Z,12Z,15Z)/0:0) + Phosphate; enzyme: Phosphatidate phosphatase
5. DG(20:0/18:4(6Z,9Z,12Z,15Z)/0:0) + Docosahexaenoyl-CoA => TG(20:0/18:4(6Z,9Z,12Z,15Z)/22:6(4Z,7Z,10Z,13Z,16Z,19Z)) + Coenzyme A; enzyme: Diacylglycerol O-acyltransferase

Proteins:
Glycerol-3-phosphate dehydrogenase [NAD(+)], cytoplasmic (GPD1, Q5EA88)

Metabolites:
Coenzyme A; DG(20:0/18:4(6Z,9Z,12Z,15Z)/0:0); Dihydroxyacetone phosphate; Docosahexaenoyl-CoA; Eicosanoyl-CoA; Glycerol 3-phosphate; Hydrogen Ion; LysoPA(20:0/0:0); NAD; NADH; PA(20:0/18:4(6Z,9Z,12Z,15Z)); Phosphate; Stearidonoyl-CoA; TG(20:0/18:4(6Z,9Z,12Z,15Z)/22:6(4Z,7Z,10Z,13Z,16Z,19Z)); Water

References:
PMID 16305752, PMID 16276094, PMID 11860120, PMID 19393038, PMID 11827942, PMID 12077321